A KEGG organism pathway
Organism: Xanthomonas sp. GW (Prokaryotes > Bacteria > other Gammaproteobacteria > Xanthomonas)
Genes are placed on KEGG's reference pathway by orthology. The organism may not use every step.

Reaction sequence 1
1. 5-Phospho-alpha-D-ribose 1-diphosphate <=> 1-(5-Phospho-D-ribosyl)-ATP. 1-(5-Phospho-D-ribosyl)-ATP + Diphosphate <=> ATP + 5-Phospho-alpha-D-ribose 1-diphosphate (R01071, EC 2.4.2.17). Catalysed by ATP phosphoribosyltransferase: HEP73_02439.
2. 1-(5-Phospho-D-ribosyl)-ATP => Phosphoribosyl-AMP. 1-(5-Phospho-D-ribosyl)-ATP + H2O <=> Phosphoribosyl-AMP + Diphosphate (R04035, EC 3.6.1.31). Catalysed by phosphoribosyl-AMP cyclohydrolase / phosphoribosyl-ATP pyrophosphohydrolase: HEP73_02432.
3. Phosphoribosyl-AMP => 5-(5-Phospho-D-ribosylaminoformimino)-1-(5-phosphoribosyl)-imidazole-4-carboxamide. Phosphoribosyl-AMP + H2O <=> 5-(5-Phospho-D-ribosylaminoformimino)-1-(5-phosphoribosyl)-imidazole-4-carboxamide (R04037, EC 3.5.4.19). Catalysed by phosphoribosyl-AMP cyclohydrolase / phosphoribosyl-ATP pyrophosphohydrolase: HEP73_02432.
4. 5-(5-Phospho-D-ribosylaminoformimino)-1-(5-phosphoribosyl)-imidazole-4-carboxamide <=> N-(5'-Phospho-D-1'-ribulosylformimino)-5-amino-1-(5''-phospho-D-ribosyl)-4-imidazolecarboxamide (R04640, EC 5.3.1.16). Catalysed by phosphoribosylformimino-5-aminoimidazole carboxamide ribotide isomerase: HEP73_02434.
5. N-(5'-Phospho-D-1'-ribulosylformimino)-5-amino-1-(5''-phospho-D-ribosyl)-4-imidazolecarboxamide => D-erythro-1-(Imidazol-4-yl)glycerol 3-phosphate. N-(5'-Phospho-D-1'-ribulosylformimino)-5-amino-1-(5''-phospho-D-ribosyl)-4-imidazolecarboxamide + L-Glutamine <=> D-erythro-1-(Imidazol-4-yl)glycerol 3-phosphate + 1-(5'-Phosphoribosyl)-5-amino-4-imidazolecarboxamide + L-Glutamate (R04558, EC 4.3.2.10). Catalysed by imidazole glycerol-phosphate synthase subunit HisF: HEP73_02433; imidazole glycerol-phosphate synthase subunit HisH: HEP73_02435.
6. D-erythro-1-(Imidazol-4-yl)glycerol 3-phosphate => 3-(Imidazol-4-yl)-2-oxopropyl phosphate. D-erythro-1-(Imidazol-4-yl)glycerol 3-phosphate <=> 3-(Imidazol-4-yl)-2-oxopropyl phosphate + H2O (R03457, EC 4.2.1.19). Catalysed by imidazoleglycerol-phosphate dehydratase / histidinol-phosphatase: HEP73_02436.
7. 3-(Imidazol-4-yl)-2-oxopropyl phosphate <=> L-Histidinol phosphate. L-Histidinol phosphate + 2-Oxoglutarate <=> 3-(Imidazol-4-yl)-2-oxopropyl phosphate + L-Glutamate (R03243, EC 2.6.1.9). Catalysed by histidinol-phosphate aminotransferase: HEP73_00938, HEP73_01973, HEP73_02437.
8. L-Histidinol phosphate => L-Histidinol. L-Histidinol phosphate + H2O <=> L-Histidinol + Orthophosphate (R03013, EC 3.1.3.15). Catalysed by imidazoleglycerol-phosphate dehydratase / histidinol-phosphatase: HEP73_02436.
9. L-Histidinol => L-Histidinal. L-Histidinol + NAD+ <=> L-Histidinal + NADH + H+ (R03012, EC 1.1.1.23). Catalysed by histidinol dehydrogenase: HEP73_02438.
10. L-Histidinal => L-Histidine. L-Histidinal + H2O + NAD+ <=> L-Histidine + NADH + H+ (R01163, EC 1.1.1.23). Catalysed by histidinol dehydrogenase: HEP73_02438.

Reaction sequence 2
1. L-Histidine => Urocanate. L-Histidine <=> Urocanate + Ammonia (R01168, EC 4.3.1.3). Catalysed by histidine ammonia-lyase: HEP73_01991.
2. Urocanate => 4-Imidazolone-5-propanoate. 4-Imidazolone-5-propanoate <=> Urocanate + H2O (R02914, EC 4.2.1.49). Catalysed by urocanate hydratase: hutU (HEP73_01989).
3. 4-Imidazolone-5-propanoate => N-Formimino-L-glutamate. 4-Imidazolone-5-propanoate + H2O <=> N-Formimino-L-glutamate (R02288, EC 3.5.2.7). Catalysed by imidazolonepropionase: HEP73_01992.
4. N-Formimino-L-glutamate => N-Formyl-L-glutamate. N-Formimino-L-glutamate + H2O <=> N-Formyl-L-glutamate + Ammonia (R02286, EC 3.5.3.13). Catalysed by formimidoylglutamate deiminase: HEP73_01993.
5. N-Formyl-L-glutamate => L-Glutamate. N-Formyl-L-glutamate + H2O <=> Formate + L-Glutamate (R00525, EC 3.5.1.68). Catalysed by N-formylglutamate deformylase: HEP73_01990.

Further reactions
- L-Histidine => Hercynine. L-Histidine + 3 S-Adenosyl-L-methionine + H+ <=> Hercynine + 3 S-Adenosyl-L-homocysteine (R01169, EC 2.1.1.44). Catalysed by L-histidine Nalpha-methyltransferase: HEP73_01099.
- N-Methylhistamine => Methylimidazole acetaldehyde. N-Methylhistamine + H2O + Oxygen <=> Methylimidazole acetaldehyde + Ammonia + Hydrogen peroxide (R04674, EC 1.4.3.4). Catalysed by monoamine oxidase: HEP73_00935.

The pathway described above: Histidine metabolism - Xanthomonas sp. GW
KEGG pathway xag00340
Class: Metabolism > Amino acid metabolism

Modules complete in this genome
- Histidine biosynthesis, PRPP => histidine (M00026)
- Histidine degradation, histidine => N-formiminoglutamate => glutamate (M00045)
